Methionine Metabolism in Bacillus subtilis subsp. subtilis str. 168
Subsystem of ibsu1147_bigg (kagekageyamayama/B.subtillis-EPS-GEM), a genome-scale metabolic model of Bacillus subtilis subsp. subtilis str. 168. It holds 19 reactions and 17 genes.
The model file names no subsystems; reactions are grouped by the subsystem or pathway that their identifiers have in BiGG, VMH, KEGG or MetaCyc, so a group may be only a fragment of its pathway.

- L-Homoserine + Succinyl-CoA → CoA + O-Succinyl-L-homoserine in the cytosol. Homoserine O-succinyltransferase (EC 2.3.1.46), encoded by metAA.
- H2O + O-Succinyl-L-homoserine → 2-Oxobutanoate + H+ + NH3 + Succinate in the cytosol. Cystathionine gamma-synthase (EC 2.5.1.48), encoded by metI.
- Cystathionine + H+ + Succinate ⇌ L-Cysteine + O-Succinyl-L-homoserine in the cytosol. Cystathionine gamma-synthase (EC 2.5.1.48), encoded by metI.
- H+ + 2-Hydroxy-3-keto-5-methylthiopentenyl-1-phosphate → 2,3-Diketo-5-methylthiopentyl-1-phosphate in the cytosol. 2,3-diketo-5-methylthiopentyl-1-phosphate enolase (EC 3.1.3.77, 5.3.2.5), encoded by mtnW.
- H2O + 2-Hydroxy-3-keto-5-methylthiopentenyl-1-phosphate → 1,2-Dihydroxy-5-(methylthio)pent-1-en-3-one + H+ + Orthophosphate in the cytosol. 2-hydroxy-3-keto-5-methylthiopentenyl-1-phosphate phosphatase (EC 3.1.3.77, 3.1.3.87), encoded by mtnX.
- 1,2-Dihydroxy-5-(methylthio)pent-1-en-3-one + Oxygen ⇌ CO + Formate + 3-(Methylthio)propionic acid in the cytosol. 1,2-dihydroxy-3-keto-5-methylthiopentene dioxygenase (EC 1.13.11.54), encoded by mtnD.
- 1,2-Dihydroxy-5-(methylthio)pent-1-en-3-one + Oxygen → 4-Methylthio-2-oxobutanoic acid + Formate + H+ in the cytosol. 1,2-dihydroxy-3-keto-5-methylthiopentene dioxygenase (EC 1.13.11.54), encoded by mtnD.
- 4-Methylthio-2-oxobutanoic acid + L-Glutamate ⇌ 2-Oxoglutarate + L-Methionine in the cytosol. Glutamine-dependent 2-keto-4-methylthiobutyrate transaminase (EC 2.6.1.5, 2.6.1.57), encoded by mtnE.
- ATP + H2O + L-Methionine → S-Adenosyl-L-methionine + Orthophosphate + Pyrophosphate in the cytosol. S-adenosylmethionine synthetase (EC 2.5.1.6), encoded by metK.
- S-Adenosyl-L-methionine + L-Homocysteine → S-Adenosyl-L-homocysteine + H+ + L-Methionine in the cytosol. Homocysteine S-methyltransferase (EC 2.1.1.10), encoded by ybgG.
- S-Adenosyl-L-homocysteine + H2O ⇌ Adenosine + L-Homocysteine in the cytosol. Adenosylhomocysteinase (EC 3.3.1.1), no gene assigned.
- 5-Methyltetrahydrofolate + L-Homocysteine ⇌ L-Methionine + Tetrahydrofolate in the cytosol. Methionine synthase II (cobalamin-independent) (EC 2.1.1.13), encoded by metE or (yxjH and yxjG).
- H2O + L-Methionine + Oxidized thioredoxin ⇌ L-Methionine S-oxide + Reduced thioredoxin in the cytosol. Peptide methionine sulfoxide reductase MsrA (EC 1.8.4.11), encoded by msrA.
- L-Homocysteine + L-Serine ⇌ Cystathionine + H2O in the cytosol. Cystathionine beta-synthase (EC 4.2.1.22), encoded by mccA.
- Cystathionine + H2O → 2-Oxobutanoate + L-Cysteine + NH3 in the cytosol. Cystathionine gamma-lyase (EC 4.4.1.1), encoded by mccB.
- Cystathionine + H2O → L-Homocysteine + NH3 + Pyruvate in the cytosol. Cystathionine beta-lyase (EC 4.4.1.8), encoded by metC.
- S-Ribosyl-L-homocysteine ⇌ (S)-4,5-dihydroxypentan-2,3-dione + L-Homocysteine in the cytosol. Autoinducer-2 production protein LuxS|S-ribosylhomocysteine lyase (EC 4.4.1.21), encoded by luxS.
- L-Homocysteine + 5-Methyltetrahydropteroyltri-L-glutamate → Tetrahydropteroyltri-L-glutamate + L-Methionine in the cytosol. 5-methyltetrahydropteroyltriglutamate--homocysteine methyltransferase (EC 2.1.1.14), encoded by metE.
- S-Adenosyl-L-homocysteine + H2O ⇌ Adenine + S-Ribosyl-L-homocysteine in the cytosol. 5'-methylthioadenosine nucleosidase (EC 3.2.2.16)|S-adenosylhomocysteine nucleosidase (EC 3.2.2.9), encoded by mtnN.